Butanoate metabolism in Dorea sp. D27
Subsystem of 658665.0 (lanl/friendlyNets), a genome-scale metabolic model of Dorea sp. D27. It holds 3 reactions and 7 genes.
The model file names no subsystems; reactions are grouped by the subsystem or pathway that their identifiers have in BiGG, VMH, KEGG or MetaCyc, so a group may be only a fragment of its pathway.

- Butanal + NADH + H+ <-> n-Butanol + NAD in the cytosol. rxn02527 (EC 1.1.1.-), encoded by WP_147629764.1 or WP_049729732.1 or WP_084002632.1.
- Acetoacetate + ATP + CoA -> Acetoacetyl-CoA + PPi + AMP + H+ in the cytosol. Acetoacetate:CoA ligase (AMP-forming) (EC 6.2.1.16), encoded by WP_242847426.1 or WP_049728229.1.
- BDOH + NAD <-> (-)-acetoin + NADH + H+ in the cytosol. (R,R)-Butane-2,3-diol:NAD+ oxidoreductase (EC 1.1.1.4), encoded by WP_049729135.1 or WP_049729509.1.